Lactobacillus murinus strain EF-1 (Tjmoutinho/Lactobacillus): Carbon fixation in photosynthetic organisms
Organism: Ligilactobacillus murinus
3 reactions and 3 genes.
The model file names no subsystems; reactions are grouped by the subsystem or pathway that their identifiers have in BiGG, VMH, KEGG or MetaCyc, so a group may be only a fragment of its pathway.

1. Sedoheptulose 1,7-bisphosphate D-glyceraldehyde-3-phosphate-lyase, EC 4.1.2.-, 4.1.2.13
   Sedoheptulose 1,7-bisphosphate <-> Glycerone-phosphate + D-Erythrose4-phosphate  (cytosol)
   Genes: 1622_._15_._peg_._40

2. D-Fructose 6-phosphate:D-glyceraldehyde-3-phosphate glycolaldehyde transferase, EC 2.2.1.1
   D-fructose-6-phosphate + Glyceraldehyde3-phosphate <-> D-Xylulose5-phosphate + D-Erythrose4-phosphate  (cytosol)
   Genes: 1622_._15_._peg_._922

3. D-fructose-6-phosphate D-erythrose-4-phosphate-lyase (adding phosphate; acetyl-phosphate-forming), EC 4.1.2.22
   Phosphate + D-fructose-6-phosphate -> H2O + Acetylphosphate + D-Erythrose4-phosphate  (cytosol)
   Genes: 1622_._15_._peg_._873

Genes: 1622_._15_._peg_._40, 1622_._15_._peg_._873, 1622_._15_._peg_._922